A KEGG organism pathway
Organism: Cupriavidus sp. P-10 (Prokaryotes > Bacteria > Betaproteobacteria > Cupriavidus)
Projected from a reference pathway through KEGG orthologs, so not all of it need apply to this organism.
Only part of this genome's gene assignments is listed here.

Reaction sequence 1:
Step 1: Benzoate => (1R,6S)-1,6-Dihydroxycyclohexa-2,4-diene-1-carboxylate. Benzoate + NADH + H+ + Oxygen <=> (1R,6S)-1,6-Dihydroxycyclohexa-2,4-diene-1-carboxylate + NAD+ (R05621, EC 1.14.12.10). Catalysed by benzoate/toluate 1,2-dioxygenase subunit beta: benB (CTP10_R72250).
Step 2: (1R,6S)-1,6-Dihydroxycyclohexa-2,4-diene-1-carboxylate => Catechol. (1R,6S)-1,6-Dihydroxycyclohexa-2,4-diene-1-carboxylate + NAD+ <=> Catechol + NADH + CO2 + H+ (R00813, EC 1.3.1.25). Catalysed by dihydroxycyclohexadiene carboxylate dehydrogenase: CTP10_R72230.
Step 3: New starting compound: Toluate => cis-1,2-Dihydroxy-4-methylcyclohexa-3,5-diene-1-carboxylate. Toluate + Oxygen + NADH + H+ <=> cis-1,2-Dihydroxy-4-methylcyclohexa-3,5-diene-1-carboxylate + NAD+ (R05290, EC 1.14.12.-). Catalysed by benzoate/toluate 1,2-dioxygenase subunit beta: benB.
Step 4: cis-1,2-Dihydroxy-4-methylcyclohexa-3,5-diene-1-carboxylate => 4-Methylcatechol. cis-1,2-Dihydroxy-4-methylcyclohexa-3,5-diene-1-carboxylate + NAD+ <=> 4-Methylcatechol + CO2 + NADH + H+ (R05292, EC 1.3.1.67). Catalysed by dihydroxycyclohexadiene carboxylate dehydrogenase: CTP10_R72230.
Step 5: New starting compound: o-Toluate => 1,2-Dihydroxy-6-methylcyclohexa-3,5-dienecarboxylate. o-Toluate + Oxygen + NADH + H+ <=> 1,2-Dihydroxy-6-methylcyclohexa-3,5-dienecarboxylate + NAD+ (R05428, EC 1.14.12.-). Catalysed by benzoate/toluate 1,2-dioxygenase subunit beta: benB.
Step 6: 1,2-Dihydroxy-6-methylcyclohexa-3,5-dienecarboxylate => 2,3-Dihydroxytoluene. 1,2-Dihydroxy-6-methylcyclohexa-3,5-dienecarboxylate + NAD+ <=> 2,3-Dihydroxytoluene + NADH + CO2 + H+ (R05314, EC 1.3.1.68). Catalysed by dihydroxycyclohexadiene carboxylate dehydrogenase: CTP10_R72230.
Step 7: New starting compound: m-Methylbenzoate => 1,6-Dihydroxy-5-methylcyclohexa-2,4-dienecarboxylate. m-Methylbenzoate + NADH + Oxygen + H+ <=> 1,6-Dihydroxy-5-methylcyclohexa-2,4-dienecarboxylate + NAD+ (R05665, EC 1.14.12.-). Catalysed by benzoate/toluate 1,2-dioxygenase subunit beta: benB.
Step 8: 1,6-Dihydroxy-5-methylcyclohexa-2,4-dienecarboxylate => 2,3-Dihydroxytoluene. 1,6-Dihydroxy-5-methylcyclohexa-2,4-dienecarboxylate + NAD+ <=> 2,3-Dihydroxytoluene + CO2 + NADH + H+ (R05309, EC 1.3.1.-). Catalysed by dihydroxycyclohexadiene carboxylate dehydrogenase: CTP10_R72230.

Reaction sequence 2 (genes listed for only part of it):
Step 1: Catechol => cis,cis-Muconate. Catechol + Oxygen <=> cis,cis-Muconate (R00817, EC 1.13.11.1). Catalysed by catechol 1,2-dioxygenase: catA (CTP10_R72270).
Step 2: cis,cis-Muconate => (S)-5-Oxo-2,5-dihydrofuran-2-acetate. Reaction R06989.
Step 3: (S)-5-Oxo-2,5-dihydrofuran-2-acetate <=> 2-Oxo-2,3-dihydrofuran-5-acetate (R06990, EC 5.3.3.4). Catalysed by muconolactone D-isomerase: catC (CTP10_R18950), catC (CTP10_R72310), catC (CTP10_R72390).
Step 4: 2-Oxo-2,3-dihydrofuran-5-acetate => 3-Oxoadipate. 2-Oxo-2,3-dihydrofuran-5-acetate + H2O <=> 3-Oxoadipate (R02991, EC 3.1.1.24). Catalysed by 3-oxoadipate enol-lactonase / 4-carboxymuconolactone decarboxylase: pcaD (CTP10_R56980).

Reaction sequence 3 (genes listed for only part of it):
Step 1: Catechol => 2-Hydroxymuconate semialdehyde. Catechol + Oxygen <=> 2-Hydroxymuconate semialdehyde (R00816, EC 1.13.11.2). Catalysed by catechol 2,3-dioxygenase: CTP10_R37940.
Step 2: 2-Hydroxymuconate semialdehyde => 2-Hydroxymuconate. Reaction R02762.
Step 3: 2-Hydroxymuconate => gamma-Oxalocrotonate. Reaction R03966.
Step 4: gamma-Oxalocrotonate => 2-Hydroxy-2,4-pentadienoate. Reaction R02602.
Step 5: 2-Hydroxy-2,4-pentadienoate => 4-Hydroxy-2-oxopentanoate. 2-Hydroxy-2,4-pentadienoate + H2O <=> 4-Hydroxy-2-oxopentanoate (R02601, EC 4.2.1.80). Catalysed by 2-oxopent-4-enoate/cis-2-oxohex-4-enoate hydratase: dmpE (CTP10_R37960), dmpE (CTP10_R38470).
Step 6: 4-Hydroxy-2-oxopentanoate => Pyruvate + Acetaldehyde. Acetaldehyde + Pyruvate <=> 4-Hydroxy-2-oxopentanoate (R00750, EC 4.1.3.39). Catalysed by 4-hydroxy 2-oxovalerate aldolase: dmpG (CTP10_R37520), dmpG (CTP10_R38000), dmpG (CTP10_R70480); 4-hydroxy-2-oxovalerate/4-hydroxy-2-oxohexanoate aldolase: dmpG (CTP10_R38450).
Step 7: Acetaldehyde => Acetyl-CoA. Acetaldehyde + CoA + NAD+ <=> Acetyl-CoA + NADH + H+ (R00228, EC 1.2.1.10). Catalysed by acetaldehyde dehydrogenase: CTP10_R37990; acetaldehyde/propanal dehydrogenase: CTP10_R38460.
Step 8: New starting compound: 4-Methylcatechol => 2-Hydroxy-5-methyl-cis,cis-muconic semialdehyde. 4-Methylcatechol + Oxygen <=> 2-Hydroxy-5-methyl-cis,cis-muconic semialdehyde (R05295, EC 1.13.11.2). Catalysed by catechol 2,3-dioxygenase: CTP10_R37940.
Step 9: 2-Hydroxy-5-methyl-cis,cis-muconic semialdehyde => 2-Hydroxy-5-methyl-cis,cis-muconate. Reaction R05353.
Step 10: 2-Hydroxy-5-methyl-cis,cis-muconate => 2-Oxo-5-methyl-cis-muconate. Reaction R05389.
Step 11: 2-Oxo-5-methyl-cis-muconate => 2-Hydroxy-cis-hex-2,4-dienoate. Reaction R05374.
Step 12: 2-Hydroxy-cis-hex-2,4-dienoate => 4-Hydroxy-2-oxohexanoic acid. 2-Hydroxy-cis-hex-2,4-dienoate + H2O <=> 4-Hydroxy-2-oxohexanoic acid (R05864, EC 4.2.1.132). Catalysed by 2-oxopent-4-enoate/cis-2-oxohex-4-enoate hydratase: dmpE.
Step 13: 4-Hydroxy-2-oxohexanoic acid => Pyruvate + Propanal. Propanal + Pyruvate <=> 4-Hydroxy-2-oxohexanoic acid (R05298, EC 4.1.3.43). Catalysed by 4-hydroxy-2-oxovalerate/4-hydroxy-2-oxohexanoate aldolase: dmpG.
Step 14: Propanal => Propanoyl-CoA. Propanal + NAD+ + CoA <=> Propanoyl-CoA + NADH + H+ (R09097, EC 1.2.1.87). Catalysed by acetaldehyde/propanal dehydrogenase: CTP10_R38460.

Further reactions:
- trans-Cinnamate => cis-3-(3-Carboxyethenyl)-3,5-cyclohexadiene-1,2-diol. trans-Cinnamate + Oxygen + NADH + H+ <=> cis-3-(3-Carboxyethenyl)-3,5-cyclohexadiene-1,2-diol + NAD+ (R06783, EC 1.14.12.19). Catalysed by 3-phenylpropionate/trans-cinnamate dioxygenase ferredoxin reductase component: CTP10_R58150.
- 2-Hydroxycyclohexane-1-carbonyl-CoA => 2-Oxocyclohexane-1-carbonyl-CoA. 2-Hydroxycyclohexane-1-carbonyl-CoA + NAD+ <=> 2-Oxocyclohexane-1-carbonyl-CoA + NADH + H+ (R05582, EC 1.1.1.-). Catalysed by 2-hydroxycyclohexanecarboxyl-CoA dehydrogenase: CTP10_R73690.
- 2-Oxocyclohexane-1-carbonyl-CoA => Pimeloyl-CoA. 2-Oxocyclohexane-1-carbonyl-CoA + H2O <=> Pimeloyl-CoA (R05592, EC 3.1.2.-). Catalysed by 2-ketocyclohexanecarboxyl-CoA hydrolase: badI (CTP10_R51710), badI (CTP10_R52940), badI (CTP10_R77750).
- 4-Methylcatechol => 3-Methyl-cis,cis-hexadienedioate. 4-Methylcatechol + Oxygen <=> 3-Methyl-cis,cis-hexadienedioate (R05299, EC 1.13.11.1). Catalysed by catechol 1,2-dioxygenase: catA.
- Toluate => cis-1,2-Dihydroxy-4-methylcyclohexa-3,5-diene-1-carboxylate. Toluate + Oxygen + NADPH + H+ <=> cis-1,2-Dihydroxy-4-methylcyclohexa-3,5-diene-1-carboxylate + NADP+ (R05291, EC 1.14.12.-). Catalysed by benzoate/toluate 1,2-dioxygenase subunit beta: benB.
- cis-1,2-Dihydroxy-4-methylcyclohexa-3,5-diene-1-carboxylate => 4-Methylcatechol. cis-1,2-Dihydroxy-4-methylcyclohexa-3,5-diene-1-carboxylate + NADP+ <=> 4-Methylcatechol + CO2 + NADPH + H+ (R05293, EC 1.3.1.67). Catalysed by dihydroxycyclohexadiene carboxylate dehydrogenase: CTP10_R72230.
- 3,4-Dihydroxybenzoate => 3-Carboxy-cis,cis-muconate. 3,4-Dihydroxybenzoate + Oxygen <=> 3-Carboxy-cis,cis-muconate (R01631, EC 1.13.11.3). Catalysed by protocatechuate 3,4-dioxygenase, alpha subunit: pcaG (CTP10_R57000); protocatechuate 3,4-dioxygenase, beta subunit: pcaH (CTP10_R57010).
- 2-Carboxy-2,5-dihydro-5-oxofuran-2-acetate => 2-Oxo-2,3-dihydrofuran-5-acetate. 2-Carboxy-2,5-dihydro-5-oxofuran-2-acetate <=> 2-Oxo-2,3-dihydrofuran-5-acetate + CO2 (R03470, EC 4.1.1.44). Catalysed by 4-carboxymuconolactone decarboxylase: CTP10_R04860; 3-oxoadipate enol-lactonase / 4-carboxymuconolactone decarboxylase: pcaD.
- 4-Hydroxybenzoate => 3,4-Dihydroxybenzoate. 4-Hydroxybenzoate + Oxygen + NADPH + H+ <=> 3,4-Dihydroxybenzoate + NADP+ + H2O (R01298, EC 1.14.13.2). Catalysed by p-hydroxybenzoate 3-monooxygenase: pobA (CTP10_R56960).
- Benzoate => (1R,6S)-1,6-Dihydroxycyclohexa-2,4-diene-1-carboxylate. Benzoate + NADPH + H+ + Oxygen <=> (1R,6S)-1,6-Dihydroxycyclohexa-2,4-diene-1-carboxylate + NADP+ (R05622, EC 1.14.12.10). Catalysed by benzoate/toluate 1,2-dioxygenase subunit beta: benB.
- 2,3-Dihydroxytoluene => 2-Hydroxy-6-keto-2,4-heptadienoate. 2,3-Dihydroxytoluene + Oxygen <=> 2-Hydroxy-6-keto-2,4-heptadienoate (R04089, EC 1.13.11.2). Catalysed by catechol 2,3-dioxygenase: CTP10_R37940.
- epsilon-Caprolactone => 6-Hydroxyhexanoic acid. epsilon-Caprolactone + H2O <=> 6-Hydroxyhexanoic acid (R03751, EC 3.1.1.17). Catalysed by gluconolactonase: CTP10_R60710, CTP10_R70650.
- 4-Hydroxyphenylacetate => 3,4-Dihydroxyphenylacetate. 4-Hydroxyphenylacetate + Oxygen + NADH + H+ <=> 3,4-Dihydroxyphenylacetate + NAD+ + H2O (R02698, EC 1.14.14.9). Catalysed by flavin reductase (NADH): hpaC (CTP10_R73170).
- 3-Vinylcatechol => 2-Hydroxy-6-oxoocta-2,4,7-trienoate. 3-Vinylcatechol + Oxygen <=> 2-Hydroxy-6-oxoocta-2,4,7-trienoate (R05404, EC 1.13.11.2). Catalysed by catechol 2,3-dioxygenase: CTP10_R37940.
- 2-Chloromaleylacetate => 2-Maleylacetate. 2-Chloromaleylacetate + NADH <=> 2-Maleylacetate + NAD+ + Cl- (R05355, EC 1.3.1.32). Catalysed by maleylacetate reductase: CTP10_R70710, CTP10_R71990.
- Phenylpropanoate => cis-3-(Carboxy-ethyl)-3,5-cyclo-hexadiene-1,2-diol. Phenylpropanoate + Oxygen + NADH + H+ <=> cis-3-(Carboxy-ethyl)-3,5-cyclo-hexadiene-1,2-diol + NAD+ (R06782, EC 1.14.12.19). Catalysed by 3-phenylpropionate/trans-cinnamate dioxygenase ferredoxin reductase component: CTP10_R58150.
- 1-Hydroxymethylnaphthalene => 1-Naphthaldehyde. 1-Hydroxymethylnaphthalene + NAD+ <=> 1-Naphthaldehyde + NADH + H+ (R06917, EC 1.1.1.1). Catalysed by S-(hydroxymethyl)glutathione dehydrogenase / alcohol dehydrogenase: CTP10_R69930; alcohol dehydrogenase: CTP10_R62580.
- (2-Naphthyl)methanol => 2-Naphthaldehyde. (2-Naphthyl)methanol + NAD+ <=> 2-Naphthaldehyde + NADH + H+ (R06927, EC 1.1.1.1). Catalysed by S-(hydroxymethyl)glutathione dehydrogenase / alcohol dehydrogenase: CTP10_R69930; alcohol dehydrogenase: CTP10_R62580.
- 2-Bromomaleylacetate => 2-Maleylacetate. 2-Bromomaleylacetate + NADH + H+ <=> 2-Maleylacetate + NAD+ + Bromide (R07781, EC 1.3.1.32). Catalysed by maleylacetate reductase: CTP10_R70710, CTP10_R71990.
- 2-Fluorobenzoate => 6-Fluorocyclohexadiene-cis,cis-1,2-diol-1-carboxylate. 2-Fluorobenzoate + NADH + H+ + Oxygen <=> 6-Fluorocyclohexadiene-cis,cis-1,2-diol-1-carboxylate + NAD+ (R08101, EC 1.14.12.10). Catalysed by benzoate/toluate 1,2-dioxygenase subunit beta: benB.
- 3-Fluorobenzoate => 5-Fluorocyclohexadiene-cis,cis-1,2-diol-1-carboxylate. 3-Fluorobenzoate + NADH + H+ + Oxygen <=> 5-Fluorocyclohexadiene-cis,cis-1,2-diol-1-carboxylate + NAD+ (R08109, EC 1.14.12.10). Catalysed by benzoate/toluate 1,2-dioxygenase subunit beta: benB.
- 5-Fluorocyclohexadiene-cis,cis-1,2-diol-1-carboxylate => 4-Fluorocatechol. 5-Fluorocyclohexadiene-cis,cis-1,2-diol-1-carboxylate + NAD+ <=> 4-Fluorocatechol + NADH + CO2 + H+ (R08112, EC 1.3.1.25). Catalysed by dihydroxycyclohexadiene carboxylate dehydrogenase: CTP10_R72230.
- 4-Fluorobenzoate => 4-Fluorocyclohexadiene-cis,cis-1,2-diol-1-carboxylate. 4-Fluorobenzoate + NADH + H+ + Oxygen <=> 4-Fluorocyclohexadiene-cis,cis-1,2-diol-1-carboxylate + NAD+ (R08110, EC 1.14.12.10). Catalysed by benzoate/toluate 1,2-dioxygenase subunit beta: benB.
- 4-Fluorocyclohexadiene-cis,cis-1,2-diol-1-carboxylate => 4-Fluorocatechol. 4-Fluorocyclohexadiene-cis,cis-1,2-diol-1-carboxylate + NAD+ <=> 4-Fluorocatechol + NADH + CO2 + H+ (R08113, EC 1.3.1.25). Catalysed by dihydroxycyclohexadiene carboxylate dehydrogenase: CTP10_R72230.

This pathway is Degradation of aromatic compounds - Cupriavidus sp. P-10.
KEGG pathway cupp01220
Class: Pathway map

Microorganisms are known to be capable of degrading diverse chemical substances including man-made chemicals in the environment that are mostly aromatic compounds. This diagram illustrates combination patterns of reaction modules for biodegradation of aromatic compounds, consisting of three main types of ring dihydroxylation modules, followed by meta- or ortho-cleavage modules, together with an optional preprocessing module for converting methyl group to carboxyl group on the aromatic ring.

Modules complete in this genome:
- Trans-cinnamate degradation, trans-cinnamate => acetyl-CoA (M00545)
- Benzoate degradation, benzoate => catechol / methylbenzoate => methylcatechol (M00551)
- Catechol ortho-cleavage, catechol => 3-oxoadipate (M00568)
